Genome-scale model of Yarrowia lipolytica W29 (yhong075-sketch/iyali26_gem): Model specific
Organism: Yarrowia lipolytica
16 reactions.

- 5.6e-05 14-demethyllanosterol + 0.000125 ergosta-5,7,22,24(28)-tetraen-3beta-ol + 1.5e-05 zymosterol + 9.6e-05 episterol + 0.000114 fecosterol + 3.2e-05 lanosterol + 0.0056 ergosterol + 0.000417 complex sphingolipid + 0.001583 1-phosphatidyl-1D-myo-inositol + 0.000812 ergosterol ester + 0.000206 fatty acid + 0.00039 phosphatidyl-L-serine + 0.00288 phosphatidylcholine + 0.000697 phosphatidylethanolamine + 0.000781 triglyceride => lipid in the cytoplasm. lipid pseudoreaction, no gene assigned. Closed in the default model.
- 0.00180976 H2O + 8.179e-06 L-glutamate + 1.52593e-06 L-methionine + 1.55645e-06 AMP + 1.09562e-07 dAMP + 1.55645e-06 GMP + 1.52593e-06 CMP + 1.08952e-05 L-alanine + 8.179e-06 L-glutamine + 0.00180976 ATP + 2.04475e-06 UMP + 5.24921e-06 L-aspartate + 9.91857e-06 L-glycine + 7.14137e-07 trehalose + 4.15054e-06 L-arginine + 5.24921e-06 L-asparagine + 7.75174e-06 L-serine + 1.30925e-06 L-cysteine + 7.41604e-08 dCMP + 7.41604e-08 dGMP + 1.09562e-07 dTMP + 1.58392e-05 glycogen + 2.2889e-06 L-histidine + 5.24921e-06 L-isoleucine + 3.93691e-06 L-proline + 6.01218e-06 L-threonine + 8.54523e-07 L-tryptophan + 7.62967e-06 L-leucine + 7.29396e-06 L-lysine + 3.47913e-06 L-phenylalanine + 2.74668e-08 riboflavin + 6.10373e-07 sulphate + 2.94505e-06 L-tyrosine + 7.8433e-06 L-valine + 3.47913e-05 (1-3)-beta-D-glucan + 2.50558e-05 mannan + 3.05187e-05 lipid => 0.00179145 H+_p+1 + 0.00180976 phosphate + 0.00180976 ADP + 3.05187e-05 biomass in the cytoplasm. yeast 5 biomass pseudoreaction, no gene assigned.
- 1.1348 (1-6)-beta-D-glucan [endosome] + 59.276 H2O [cytoplasm] + 0.046 AMP [cytoplasm] + 0.0036 dAMP [cytoplasm] + 0.046 GMP [cytoplasm] + 0.0447 CMP [cytoplasm] + 59.276 ATP [cytoplasm] + 0.0599 UMP [cytoplasm] + 0.4588 Ala-tRNA(Ala) [cytoplasm] + 0.0234 trehalose [cytoplasm] + 0.1607 Arg-tRNA(Arg) [cytoplasm] + 0.1017 Asn-tRNA(Asn) [cytoplasm] + 0.2975 Asp-tRNA(Asp) [cytoplasm] + 0.0066 Cys-tRNA(Cys) [cytoplasm] + 0.0024 dCMP [cytoplasm] + 0.0024 dGMP [cytoplasm] + 0.0036 dTMP [cytoplasm] + 0.5185 glycogen [cytoplasm] + 0.1054 Gln-tRNA(Gln) [cytoplasm] + 0.3018 Glu-tRNA(Glu) [cytoplasm] + 0.2904 Gly-tRNA(Gly) [cytoplasm] + 0.0663 His-tRNA(His) [cytoplasm] + 0.1927 Ile-tRNA(Ile) [cytoplasm] + 0.2964 Leu-tRNA(Leu) [cytoplasm] + 0.2862 Lys-tRNA(Lys) [cytoplasm] + 0.0507 Met-tRNA(Met) [cytoplasm] + 0.1339 Phe-tRNA(Phe) [cytoplasm] + 0.1647 Pro-tRNA(Pro) [cytoplasm] + 0.00099 riboflavin [cytoplasm] + 0.1854 Ser-tRNA(Ser) [cytoplasm] + 0.02 sulphate [cytoplasm] + 0.1914 Thr-tRNA(Thr) [cytoplasm] + 0.0284 Trp-tRNA(Trp) [cytoplasm] + 0.102 Tyr-tRNA(Tyr) [cytoplasm] + 0.2646 Val-tRNA(Val) [cytoplasm] + 1.1348 (1-3)-beta-D-glucan [cytoplasm] + 0.8079 mannan [cytoplasm] + lipid [cytoplasm] => 59.305 H+_p+1 [cytoplasm] + 58.7 phosphate [cytoplasm] + 59.276 ADP [cytoplasm] + 0.4588 tRNA(Ala) [cytoplasm] + 0.1607 tRNA(Arg) [cytoplasm] + 0.1017 tRNA(Asn) [cytoplasm] + 0.2975 tRNA(Asp) [cytoplasm] + 0.0066 tRNA(Cys) [cytoplasm] + 0.1054 tRNA(Gln) [cytoplasm] + 0.3018 tRNA(Glu) [cytoplasm] + 0.2904 tRNA(Gly) [cytoplasm] + 0.0663 tRNA(His) [cytoplasm] + 0.1927 tRNA(Ile) [cytoplasm] + 0.2964 tRNA(Leu) [cytoplasm] + 0.2862 tRNA(Lys) [cytoplasm] + 0.0507 tRNA(Met) [cytoplasm] + 0.1339 tRNA(Phe) [cytoplasm] + 0.1647 tRNA(Pro) [cytoplasm] + 0.1854 tRNA(Ser) [cytoplasm] + 0.1914 tRNA(Thr) [cytoplasm] + 0.0284 tRNA(Trp) [cytoplasm] + 0.102 tRNA(Tyr) [cytoplasm] + 0.2646 tRNA(Val) [cytoplasm] + biomass [cytoplasm]. yeast 6 biomass pseudoreaction, no gene assigned. Closed in the default model.
- 0.316 L-glutamate + 0.148 L-methionine + 0.388 L-alanine + 0.316 L-glutamine + 0.259 L-aspartate + 0.283 L-glycine + 0.229 L-arginine + 0.259 L-asparagine + 0.269 L-serine + 0.047 L-cysteine + 0.148 L-histidine + 0.21 L-isoleucine + 0.225 L-proline + 0.292 L-threonine + 0.047 L-tryptophan + 0.421 L-leucine + 0.334 L-lysine + 0.229 L-phenylalanine + 0.148 L-tyrosine + 0.292 L-valine => protein in the cytoplasm. Amino acid composition, no gene assigned.
- 86.7881 H2O + 0.0757 AMP + 0.0383 dAMP + 0.093 GMP + 0.0578 CMP + 86.7881 ATP + 0.0623 UMP + 0.0032 trehalose + 0.4068 chitin + 0.0377 dCMP + 0.0377 dGMP + 0.0383 dTMP + 0.4415 (1-3)-beta-D-glucan + 0.1104 mannan + protein + lipids => 86.7881 H+_p+1 + 86.7881 phosphate + 86.7881 ADP + biomass in the cytoplasm. xBIOMASS, no gene assigned.
- ATP + H2O => phosphate + ADP in the cytoplasm. Non-growth associated maintenance (NGAM), no gene assigned.
- 0.472255 oleoyl-CoA + 0.002751 lauroyl-CoA + 0.001834 myristoyl-CoA + 0.17423 palmitoyl-CoA + 0.038514 stearoyl-CoA + 0.182483 linoleoyl-CoA + 0.078933 palmitoleoyl-CoA <=> 0.951 acyl-CoA in the endosomal membrane. Acyl-CoAs pool, no gene assigned.
- 0.002751 lauroyl-CoA + 0.001834 myristoyl-CoA + 0.17423 palmitoyl-CoA + 0.038514 stearoyl-CoA + 0.472255 oleoyl-CoA + 0.182483 linoleoyl-CoA + 0.078933 palmitoleoyl-CoA <=> 0.951 acyl-CoA in the lipid particle. Acyl-CoAs pool, no gene assigned.
- 0.472255 oleoyl-CoA + 0.002751 lauroyl-CoA + 0.001834 myristoyl-CoA + 0.17423 palmitoyl-CoA + 0.038514 stearoyl-CoA + 0.182483 linoleoyl-CoA + 0.078933 palmitoleoyl-CoA <=> 0.951 acyl-CoA in the mitochondrial membrane. Acyl-CoAs pool, no gene assigned.
- 0.003 laurate + 0.002 myristate + 0.19 palmitate + 0.042 stearate + 0.515 oleate + 0.199 linoleate <=> 0.951 fatty acid in the endosomal membrane. Fatty acids pool, no gene assigned.
- 0.515 oleate + 0.19 palmitate + 0.042 stearate + 0.003 laurate + 0.002 myristate + 0.199 linoleate <=> 0.951 fatty acid in the endosome. Fatty acids pool, no gene assigned.
- 0.003 laurate + 0.002 myristate + 0.19 palmitate + 0.042 stearate + 0.515 oleate + 0.199 linoleate <=> 0.951 fatty acid in the lipid particle. Fatty acids pool, no gene assigned.
- 21.176 ergosterol [cytoplasm] + 0.1 ergosteryl palmitoleate [lipid particle] + 0.305 ergosteryl oleate [lipid particle] + 1.967 phosphatidyl-L-serine [endosomal membrane] + 12.51 triglyceride [lipid particle] + 3.152 fatty acid [lipid particle] + 3.6 1-phosphatidyl-1D-myo-inositol [endosomal membrane] + 0.842 cardiolipin [mitochondrial membrane] + 10.101 phosphatidylethanolamine [lipid particle] + 14.24 phosphatidylcholine [lipid particle] + 3.399 phosphatidate [lipid particle] => 1000 lipids [cytoplasm]. Lipids pool, no gene assigned.
- 0.003 laurate + 0.002 myristate + 0.19 palmitate + 0.042 stearate + 0.515 oleate + 0.199 linoleate <=> 0.951 fatty acid in the mitochondria. Fatty acids pool, no gene assigned.
- 0.19 palmitate + 0.042 stearate + 0.003 laurate + 0.002 myristate + 0.515 oleate + 0.199 linoleate <=> 0.951 fatty acid in the mitochondrial membrane. Fatty acids pool, no gene assigned.
Boundary reactions, cytoplasm, leaves the system: biomass.